Pathway: Metabolic pathways - Bacillus anthracis A16R (part 2 of 8)
KEGG pathway banr01100
Organism: Bacillus anthracis A16R (Prokaryotes > Bacteria > Bacilli > Bacillus)
Genes are placed on KEGG's reference pathway by orthology. The organism may not use every step.

## Glycolysis (Embden-Meyerhof pathway), glucose => pyruvate (module M00001, complete in this genome)
(5) Glycerone phosphate <=> D-Glyceraldehyde 3-phosphate. D-Glyceraldehyde 3-phosphate <=> Glycerone phosphate (R01015, EC 5.3.1.1). Catalysed by triosephosphate isomerase (TIM): A16R_54420.
(6) D-Glyceraldehyde 3-phosphate <=> 3-Phospho-D-glyceroyl phosphate. D-Glyceraldehyde 3-phosphate + Orthophosphate + NAD+ <=> 3-Phospho-D-glyceroyl phosphate + NADH + H+ (R01061, EC 1.2.1.12, 1.2.1.59). Catalysed by glyceraldehyde 3-phosphate dehydrogenase (phosphorylating): A16R_54440; glyceraldehyde-3-phosphate dehydrogenase (NAD(P)+) (phosphorylating): A16R_48840. Alternatively: D-Glyceraldehyde 3-phosphate + Orthophosphate + NADP+ <=> 3-Phospho-D-glyceroyl phosphate + NADPH + H+ (R01063, EC 1.2.1.59). Catalysed by glyceraldehyde-3-phosphate dehydrogenase (NAD(P)+) (phosphorylating): A16R_48840.
(7) 3-Phospho-D-glyceroyl phosphate <=> 3-Phospho-D-glycerate. ATP + 3-Phospho-D-glycerate <=> ADP + 3-Phospho-D-glyceroyl phosphate (R01512, EC 2.7.2.3). Catalysed by phosphoglycerate kinase: A16R_54430.
(8) 3-Phospho-D-glycerate <=> 2-Phospho-D-glycerate. 2-Phospho-D-glycerate <=> 3-Phospho-D-glycerate (R01518, EC 5.4.2.11, 5.4.2.12). Catalysed by 2,3-bisphosphoglycerate-dependent phosphoglycerate mutase: A16R_18060, A16R_21380, gpmA (A16R_25460), A16R_39270, A16R_52860; 2,3-bisphosphoglycerate-independent phosphoglycerate mutase: A16R_60610.
(9) 2-Phospho-D-glycerate <=> Phosphoenolpyruvate. 2-Phospho-D-glycerate <=> Phosphoenolpyruvate + H2O (R00658, EC 4.2.1.11). Catalysed by enolase 1/2/3: A16R_54390.
(10) Phosphoenolpyruvate <=> Pyruvate. ATP + Pyruvate <=> ADP + Phosphoenolpyruvate (R00200, EC 2.7.1.40). Catalysed by pyruvate kinase: A16R_34390, A16R_49000.

## Histidine biosynthesis, PRPP => histidine (module M00026, complete in this genome)
(1) 5-Phospho-alpha-D-ribose 1-diphosphate <=> 1-(5-Phospho-D-ribosyl)-ATP. 1-(5-Phospho-D-ribosyl)-ATP + Diphosphate <=> ATP + 5-Phospho-alpha-D-ribose 1-diphosphate (R01071, EC 2.4.2.17). Catalysed by ATP phosphoribosyltransferase: A16R_14870; ATP phosphoribosyltransferase regulatory subunit: A16R_14860.
(2) 1-(5-Phospho-D-ribosyl)-ATP <=> Phosphoribosyl-AMP. 1-(5-Phospho-D-ribosyl)-ATP + H2O <=> Phosphoribosyl-AMP + Diphosphate (R04035, EC 3.6.1.31). Catalysed by phosphoribosyl-ATP pyrophosphohydrolase: A16R_14940.
(3) Phosphoribosyl-AMP <=> 5-(5-Phospho-D-ribosylaminoformimino)-1-(5-phosphoribosyl)-imidazole-4-carboxamide. Phosphoribosyl-AMP + H2O <=> 5-(5-Phospho-D-ribosylaminoformimino)-1-(5-phosphoribosyl)-imidazole-4-carboxamide (R04037, EC 3.5.4.19). Catalysed by phosphoribosyl-AMP cyclohydrolase: A16R_14930.
(4) 5-(5-Phospho-D-ribosylaminoformimino)-1-(5-phosphoribosyl)-imidazole-4-carboxamide <=> N-(5'-Phospho-D-1'-ribulosylformimino)-5-amino-1-(5''-phospho-D-ribosyl)-4-imidazolecarboxamide (R04640, EC 5.3.1.16). Catalysed by phosphoribosylformimino-5-aminoimidazole carboxamide ribotide isomerase: A16R_14910.
(5) N-(5'-Phospho-D-1'-ribulosylformimino)-5-amino-1-(5''-phospho-D-ribosyl)-4-imidazolecarboxamide <=> D-erythro-1-(Imidazol-4-yl)glycerol 3-phosphate. N-(5'-Phospho-D-1'-ribulosylformimino)-5-amino-1-(5''-phospho-D-ribosyl)-4-imidazolecarboxamide + L-Glutamine <=> D-erythro-1-(Imidazol-4-yl)glycerol 3-phosphate + 1-(5'-Phosphoribosyl)-5-amino-4-imidazolecarboxamide + L-Glutamate (R04558, EC 4.3.2.10). Catalysed by imidazole glycerol-phosphate synthase subunit HisF: A16R_14920; imidazole glycerol-phosphate synthase subunit HisH: A16R_14900.
(6) D-erythro-1-(Imidazol-4-yl)glycerol 3-phosphate <=> 3-(Imidazol-4-yl)-2-oxopropyl phosphate. D-erythro-1-(Imidazol-4-yl)glycerol 3-phosphate <=> 3-(Imidazol-4-yl)-2-oxopropyl phosphate + H2O (R03457, EC 4.2.1.19). Catalysed by imidazoleglycerol-phosphate dehydratase: hisB (A16R_14890).
(7) 3-(Imidazol-4-yl)-2-oxopropyl phosphate <=> L-Histidinol phosphate. L-Histidinol phosphate + 2-Oxoglutarate <=> 3-(Imidazol-4-yl)-2-oxopropyl phosphate + L-Glutamate (R03243, EC 2.6.1.9). Catalysed by histidinol-phosphate aminotransferase: A16R_16000, A16R_30290.
(8) L-Histidinol phosphate <=> L-Histidinol. L-Histidinol phosphate + H2O <=> L-Histidinol + Orthophosphate (R03013, EC 3.1.3.15). Catalysed by histidinol-phosphatase (PHP family): A16R_14950.
(9) L-Histidinol <=> L-Histidinal. L-Histidinol + NAD+ <=> L-Histidinal + NADH + H+ (R03012, EC 1.1.1.23). Catalysed by histidinol dehydrogenase: A16R_14880.
(10) L-Histidinal <=> L-Histidine. L-Histidinal + H2O + NAD+ <=> L-Histidine + NADH + H+ (R01163, EC 1.1.1.23). Catalysed by histidinol dehydrogenase: A16R_14880.

## Lysine biosynthesis, acetyl-DAP pathway, aspartate => lysine (module M00525, complete in this genome)
(1) L-Aspartate <=> 4-Phospho-L-aspartate. ATP + L-Aspartate <=> ADP + 4-Phospho-L-aspartate (R00480, EC 2.7.2.4). Catalysed by aspartate kinase: A16R_18690, A16R_39890.
(2) 4-Phospho-L-aspartate <=> L-Aspartate 4-semialdehyde. L-Aspartate 4-semialdehyde + Orthophosphate + NADP+ <=> 4-Phospho-L-aspartate + NADPH + H+ (R02291, EC 1.2.1.11). Catalysed by aspartate-semialdehyde dehydrogenase: A16R_24950, A16R_39900.
(3) L-Aspartate 4-semialdehyde <=> (2S,4S)-4-Hydroxy-2,3,4,5-tetrahydrodipicolinate. L-Aspartate 4-semialdehyde + Pyruvate <=> (2S,4S)-4-Hydroxy-2,3,4,5-tetrahydrodipicolinate + H2O (R10147, EC 4.3.3.7). Catalysed by 4-hydroxy-tetrahydrodipicolinate synthase: A16R_29080, A16R_39880.
(4) (2S,4S)-4-Hydroxy-2,3,4,5-tetrahydrodipicolinate <=> 2,3,4,5-Tetrahydrodipicolinate. 2,3,4,5-Tetrahydrodipicolinate + NAD+ + H2O <=> (2S,4S)-4-Hydroxy-2,3,4,5-tetrahydrodipicolinate + NADH + H+ (R04198, EC 1.17.1.8). Catalysed by 4-hydroxy-tetrahydrodipicolinate reductase: A16R_16150. Alternatively: 2,3,4,5-Tetrahydrodipicolinate + NADP+ + H2O <=> (2S,4S)-4-Hydroxy-2,3,4,5-tetrahydrodipicolinate + NADPH + H+ (R04199, EC 1.17.1.8). Catalysed by 4-hydroxy-tetrahydrodipicolinate reductase: A16R_16150.
(5) 2,3,4,5-Tetrahydrodipicolinate <=> N-Acetyl-L-2-amino-6-oxopimelate. 2,3,4,5-Tetrahydrodipicolinate + Acetyl-CoA + H2O <=> N-Acetyl-L-2-amino-6-oxopimelate + CoA (R04364, EC 2.3.1.89). Catalysed by tetrahydrodipicolinate N-acetyltransferase: A16R_42480.
(6) N-Acetyl-L-2-amino-6-oxopimelate <=> N6-Acetyl-LL-2,6-diaminoheptanedioate. N6-Acetyl-LL-2,6-diaminoheptanedioate + 2-Oxoglutarate <=> N-Acetyl-L-2-amino-6-oxopimelate + L-Glutamate (R04467, EC 2.6.1.-). Catalysed by aminotransferase: A16R_42800.
(7) N6-Acetyl-LL-2,6-diaminoheptanedioate <=> LL-2,6-Diaminoheptanedioate. N6-Acetyl-LL-2,6-diaminoheptanedioate + H2O <=> Acetate + LL-2,6-Diaminoheptanedioate (R02733, EC 3.5.1.47). Catalysed by N-acetyldiaminopimelate deacetylase: A16R_42470.
(8) LL-2,6-Diaminoheptanedioate <=> meso-2,6-Diaminoheptanedioate (R02735, EC 5.1.1.7). Catalysed by diaminopimelate epimerase: A16R_52530.
(9) meso-2,6-Diaminoheptanedioate <=> L-Lysine. meso-2,6-Diaminoheptanedioate <=> L-Lysine + CO2 (R00451, EC 4.1.1.20). Catalysed by diaminopimelate decarboxylase: A16R_15010.

## Methionine biosynthesis, aspartate => homoserine => methionine (module M00017, complete in this genome)
(1) L-Aspartate <=> 4-Phospho-L-aspartate. Reaction R00480 (A16R_18690, A16R_39890), as in step 1 of module M00525.
(2) 4-Phospho-L-aspartate <=> L-Aspartate 4-semialdehyde. Reaction R02291 (A16R_24950, A16R_39900), as in step 2 of module M00525.
(3) L-Aspartate 4-semialdehyde <=> L-Homoserine. L-Homoserine + NAD+ <=> L-Aspartate 4-semialdehyde + NADH + H+ (R01773, EC 1.1.1.3). Catalysed by homoserine dehydrogenase: A16R_20280, A16R_26780, A16R_57340. Alternatively: L-Homoserine + NADP+ <=> L-Aspartate 4-semialdehyde + NADPH + H+ (R01775, EC 1.1.1.3). Catalysed by homoserine dehydrogenase: A16R_20280, A16R_26780, A16R_57340.
(4) L-Homoserine <=> O-Succinyl-L-homoserine. Succinyl-CoA + L-Homoserine <=> CoA + O-Succinyl-L-homoserine (R01777, EC 2.3.1.46). Catalysed by homoserine O-acetyltransferase/O-succinyltransferase: A16R_50410; homoserine O-succinyltransferase/O-acetyltransferase: A16R_57350.
(5) O-Succinyl-L-homoserine <=> L-Cystathionine. O-Succinyl-L-homoserine + L-Cysteine <=> L-Cystathionine + Succinate (R03260, EC 2.5.1.48). Catalysed by cystathionine gamma-synthase: A16R_45310.
(6) From the product of step 3: L-Homoserine <=> O-Phospho-L-homoserine. ATP + L-Homoserine <=> ADP + O-Phospho-L-homoserine (R01771, EC 2.7.1.39). Catalysed by homoserine kinase: A16R_20300.
(7) O-Phospho-L-homoserine <=> L-Cystathionine. Reaction R13363. No gene is listed for this step.
(8) L-Cystathionine <=> L-Homocysteine. L-Cystathionine + H2O <=> L-Homocysteine + Ammonia + Pyruvate (R01286, EC 4.4.1.13). Catalysed by cysteine-S-conjugate beta-lyase: A16R_45320; cysteine-S-conjugate beta-lyase: A16R_52210.
(9) L-Homocysteine <=> L-Methionine. 5-Methyltetrahydrofolate + L-Homocysteine <=> Tetrahydrofolate + L-Methionine (R00946, EC 2.1.1.13). Catalysed by 5-methyltetrahydrofolate--homocysteine methyltransferase: A16R_45290; methionine synthase / methylenetetrahydrofolate reductase (NADH): A16R_45300. Alternatively: 5-Methyltetrahydropteroyltri-L-glutamate + L-Homocysteine <=> Tetrahydropteroyltri-L-glutamate + L-Methionine (R04405, EC 2.1.1.14). Catalysed by 5-methyltetrahydropteroyltriglutamate--homocysteine methyltransferase: A16R_60170.

## Pimeloyl-ACP biosynthesis, BioC-BioH pathway, malonyl-ACP => pimeloyl-ACP (module M00572, complete in this genome)
(1) Malonyl-[acyl-carrier protein] <=> Malonyl-[acp] methyl ester. S-Adenosyl-L-methionine + Malonyl-[acyl-carrier protein] <=> S-Adenosyl-L-homocysteine + Malonyl-[acp] methyl ester (R09543, EC 2.1.1.197). Catalysed by malonyl-CoA O-methyltransferase: A16R_43910.
(2) Malonyl-[acp] methyl ester <=> 3-Ketoglutaryl-[acp] methyl ester. Malonyl-[acp] methyl ester + Malonyl-[acyl-carrier protein] <=> 3-Ketoglutaryl-[acp] methyl ester + CO2 + Acyl-carrier protein (R10115, EC 2.3.1.179). Catalysed by 3-oxoacyl-[acyl-carrier-protein] synthase II: A16R_12530.
(3) 3-Ketoglutaryl-[acp] methyl ester <=> 3-Hydroxyglutaryl-[acp] methyl ester. 3-Ketoglutaryl-[acp] methyl ester + NADPH + H+ <=> 3-Hydroxyglutaryl-[acp] methyl ester + NADP+ (R10116, EC 1.1.1.100). Catalysed by 3-oxoacyl-[acyl-carrier protein] reductase: A16R_01960, A16R_19060, A16R_32740, A16R_34410, A16R_34950, A16R_36630, A16R_39740, A16R_40430, fabG.
(4) 3-Hydroxyglutaryl-[acp] methyl ester <=> Enoylglutaryl-[acp] methyl ester. 3-Hydroxyglutaryl-[acp] methyl ester <=> Enoylglutaryl-[acp] methyl ester + H2O (R10117, EC 4.2.1.59). Catalysed by 3-hydroxyacyl-[acyl-carrier-protein] dehydratase: A16R_29730, A16R_55820.
(5) Enoylglutaryl-[acp] methyl ester <=> Glutaryl-[acp] methyl ester. Enoylglutaryl-[acp] methyl ester + NADPH + H+ <=> Glutaryl-[acp] methyl ester + NADP+ (R10118, EC 1.3.1.10). Catalysed by enoyl-[acyl-carrier protein] reductase I: A16R_13010.
(6) Glutaryl-[acp] methyl ester <=> 3-Ketopimeloyl-[acp] methyl ester. Glutaryl-[acp] methyl ester + Malonyl-[acyl-carrier protein] <=> 3-Ketopimeloyl-[acp] methyl ester + CO2 + Acyl-carrier protein (R10119, EC 2.3.1.179). Catalysed by 3-oxoacyl-[acyl-carrier-protein] synthase II: A16R_12530.
(7) 3-Ketopimeloyl-[acp] methyl ester <=> 3-Hydroxypimeloyl-[acp] methyl ester. 3-Ketopimeloyl-[acp] methyl ester + NADPH + H+ <=> 3-Hydroxypimeloyl-[acp] methyl ester + NADP+ (R10120, EC 1.1.1.100). Catalysed by 3-oxoacyl-[acyl-carrier protein] reductase: A16R_01960, A16R_19060, A16R_32740, A16R_34410, A16R_34950, A16R_36630, A16R_39740, A16R_40430, fabG.
(8) 3-Hydroxypimeloyl-[acp] methyl ester <=> Enoylpimeloyl-[acp] methyl ester. 3-Hydroxypimeloyl-[acp] methyl ester <=> Enoylpimeloyl-[acp] methyl ester + H2O (R10121, EC 4.2.1.59). Catalysed by 3-hydroxyacyl-[acyl-carrier-protein] dehydratase: A16R_29730, A16R_55820.
(9) Enoylpimeloyl-[acp] methyl ester <=> Pimeloyl-[acyl-carrier protein] methyl ester. Enoylpimeloyl-[acp] methyl ester + NADPH + H+ <=> Pimeloyl-[acyl-carrier protein] methyl ester + NADP+ (R10122, EC 1.3.1.10). Catalysed by enoyl-[acyl-carrier protein] reductase I: A16R_13010.
(10) Pimeloyl-[acyl-carrier protein] methyl ester <=> Pimeloyl-[acyl-carrier protein]. Pimeloyl-[acyl-carrier protein] methyl ester + H2O <=> Pimeloyl-[acyl-carrier protein] + Methanol (R09725, EC 3.1.1.85). Catalysed by pimeloyl-[acyl-carrier protein] methyl ester esterase: A16R_43920.

## Riboflavin biosynthesis, plants and bacteria, GTP => riboflavin/FMN/FAD (module M00125, complete in this genome)
(1) GTP <=> 2,5-Diamino-6-(5-phospho-D-ribosylamino)pyrimidin-4(3H)-one. GTP + 4 H2O <=> Formate + 2,5-Diamino-6-(5-phospho-D-ribosylamino)pyrimidin-4(3H)-one + 2 Orthophosphate (R00425, EC 3.5.4.25). Catalysed by 3,4-dihydroxy 2-butanone 4-phosphate synthase / GTP cyclohydrolase II: A16R_43870.
(2) 2,5-Diamino-6-(5-phospho-D-ribosylamino)pyrimidin-4(3H)-one <=> 5-Amino-6-(5'-phosphoribosylamino)uracil. 2,5-Diamino-6-(5-phospho-D-ribosylamino)pyrimidin-4(3H)-one + H2O <=> 5-Amino-6-(5'-phosphoribosylamino)uracil + Ammonia (R03459, EC 3.5.4.26). Catalysed by diaminohydroxyphosphoribosylaminopyrimidine deaminase / 5-amino-6-(5-phosphoribosylamino)uracil reductase: A16R_43850.
(3) 5-Amino-6-(5'-phosphoribosylamino)uracil <=> 5-Amino-6-(5'-phospho-D-ribitylamino)uracil. 5-Amino-6-(5'-phospho-D-ribitylamino)uracil + NADP+ <=> 5-Amino-6-(5'-phosphoribosylamino)uracil + NADPH + H+ (R03458, EC 1.1.1.193). Catalysed by diaminohydroxyphosphoribosylaminopyrimidine deaminase / 5-amino-6-(5-phosphoribosylamino)uracil reductase: A16R_43850.
(4) 5-Amino-6-(5'-phospho-D-ribitylamino)uracil <=> 5-Amino-6-(1-D-ribitylamino)uracil. 5-Amino-6-(5'-phospho-D-ribitylamino)uracil + H2O <=> 5-Amino-6-(1-D-ribitylamino)uracil + Orthophosphate (R07280, EC 3.1.3.104). Catalysed by 5-amino-6-(5-phospho-D-ribitylamino)uracil phosphatase: A16R_12440.
(5) New starting compound: D-Ribulose 5-phosphate <=> L-3,4-Dihydroxybutan-2-one 4-phosphate. D-Ribulose 5-phosphate <=> L-3,4-Dihydroxybutan-2-one 4-phosphate + Formate (R07281, EC 4.1.99.12). Catalysed by 3,4-dihydroxy 2-butanone 4-phosphate synthase / GTP cyclohydrolase II: A16R_43870.
(6) 5-Amino-6-(1-D-ribitylamino)uracil + L-3,4-Dihydroxybutan-2-one 4-phosphate <=> 6,7-Dimethyl-8-(D-ribityl)lumazine. 5-Amino-6-(1-D-ribitylamino)uracil + L-3,4-Dihydroxybutan-2-one 4-phosphate <=> 6,7-Dimethyl-8-(D-ribityl)lumazine + 2 H2O + Orthophosphate (R04457, EC 2.5.1.78). Catalysed by 6,7-dimethyl-8-ribityllumazine synthase: A16R_43880.
(7) 6,7-Dimethyl-8-(D-ribityl)lumazine <=> Riboflavin. 2 6,7-Dimethyl-8-(D-ribityl)lumazine <=> Riboflavin + 5-Amino-6-(1-D-ribitylamino)uracil (R00066, EC 2.5.1.9). Catalysed by riboflavin synthase: A16R_43860.
(8) Riboflavin <=> FMN. ATP + Riboflavin <=> ADP + FMN (R00549, EC 2.7.1.26). Catalysed by riboflavin kinase / FMN adenylyltransferase: A16R_39980.
(9) FMN <=> FAD. ATP + FMN <=> Diphosphate + FAD (R00161, EC 2.7.7.2). Catalysed by riboflavin kinase / FMN adenylyltransferase: A16R_39980.

## Gluconeogenesis, oxaloacetate => fructose-6P (module M00003, complete in this genome)
(1) Oxaloacetate <=> Phosphoenolpyruvate. ATP + Oxaloacetate <=> ADP + Phosphoenolpyruvate + CO2 (R00341, EC 4.1.1.49). Catalysed by phosphoenolpyruvate carboxykinase (ATP): A16R_60480.
(2) Phosphoenolpyruvate <=> 2-Phospho-D-glycerate. Reaction R00658 (A16R_54390), as in step 9 of module M00001.
(3) 2-Phospho-D-glycerate <=> 3-Phospho-D-glycerate. Reaction R01518 (A16R_18060, A16R_21380, gpmA, A16R_39270, A16R_52860, A16R_60610), as in step 8 of module M00001.
(4) 3-Phospho-D-glycerate <=> 3-Phospho-D-glyceroyl phosphate. Reaction R01512 (A16R_54430), as in step 7 of module M00001.
(5) 3-Phospho-D-glyceroyl phosphate <=> D-Glyceraldehyde 3-phosphate. Reaction R01061 (A16R_54440, A16R_48840), as in step 6 of module M00001. Alternatively: Reaction R01063 (A16R_48840), as in step 6 of module M00001.
(6) D-Glyceraldehyde 3-phosphate <=> Glycerone phosphate. Reaction R01015 (A16R_54420), as in step 5 of module M00001.
(7) Glycerone phosphate + D-Glyceraldehyde 3-phosphate <=> D-Fructose 1,6-bisphosphate. Reaction R01068 (A16R_25770, A16R_56570), as in step 4 of module M00001.
(8) D-Fructose 1,6-bisphosphate <=> D-Fructose 6-phosphate. D-Fructose 1,6-bisphosphate + H2O <=> D-Fructose 6-phosphate + Orthophosphate (R00762, EC 3.1.3.11). Catalysed by fructose-1,6-bisphosphatase II: A16R_52780, A16R_56540.

## Menaquinone biosynthesis, chorismate (+ polyprenyl-PP) => menaquinol (module M00116, complete in this genome)
(1) Chorismate <=> Isochorismate (R01717, EC 5.4.4.2). Catalysed by isochorismate synthase: A16R_24290; menaquinone-specific isochorismate synthase: A16R_51710.
(2) Isochorismate <=> 2-Succinyl-5-enolpyruvyl-6-hydroxy-3-cyclohexene-1-carboxylate. Isochorismate + 2-Oxoglutarate <=> 2-Succinyl-5-enolpyruvyl-6-hydroxy-3-cyclohexene-1-carboxylate + CO2 (R08165, EC 2.2.1.9). Catalysed by 2-succinyl-5-enolpyruvyl-6-hydroxy-3-cyclohexene-1-carboxylate synthase: A16R_51700.
(3) 2-Succinyl-5-enolpyruvyl-6-hydroxy-3-cyclohexene-1-carboxylate <=> (1R,6R)-6-Hydroxy-2-succinylcyclohexa-2,4-diene-1-carboxylate. 2-Succinyl-5-enolpyruvyl-6-hydroxy-3-cyclohexene-1-carboxylate <=> (1R,6R)-6-Hydroxy-2-succinylcyclohexa-2,4-diene-1-carboxylate + Pyruvate (R08166, EC 4.2.99.20). Catalysed by 2-succinyl-6-hydroxy-2,4-cyclohexadiene-1-carboxylate synthase: A16R_51690.
(4) (1R,6R)-6-Hydroxy-2-succinylcyclohexa-2,4-diene-1-carboxylate <=> 2-Succinylbenzoate. 2-Succinylbenzoate + H2O <=> (1R,6R)-6-Hydroxy-2-succinylcyclohexa-2,4-diene-1-carboxylate (R04031, EC 4.2.1.113). Catalysed by o-succinylbenzoate synthase: A16R_51660.
(5) 2-Succinylbenzoate <=> 2-Succinylbenzoyl-CoA. ATP + 2-Succinylbenzoate + CoA <=> AMP + Diphosphate + 2-Succinylbenzoyl-CoA (R04030, EC 6.2.1.26). Catalysed by o-succinylbenzoate---CoA ligase: A16R_51670.
(6) 2-Succinylbenzoyl-CoA <=> 1,4-Dihydroxy-2-naphthoyl-CoA. 2-Succinylbenzoyl-CoA <=> 1,4-Dihydroxy-2-naphthoyl-CoA + H2O (R07263, EC 4.1.3.36). Catalysed by naphthoate synthase: A16R_51680.
(7) 1,4-Dihydroxy-2-naphthoyl-CoA <=> 1,4-Dihydroxy-2-naphthoate. 1,4-Dihydroxy-2-naphthoyl-CoA + H2O <=> 1,4-Dihydroxy-2-naphthoate + CoA (R07262, EC 3.1.2.28). Catalysed by 1,4-dihydroxy-2-naphthoyl-CoA hydrolase: A16R_52310.
(8) 1,4-Dihydroxy-2-naphthoate + all-trans-Polyprenyl diphosphate <=> Demethylmenaquinol. all-trans-Polyprenyl diphosphate + 1,4-Dihydroxy-2-naphthoate <=> Demethylmenaquinol + Diphosphate + CO2 (R10757, EC 2.5.1.74). Catalysed by 1,4-dihydroxy-2-naphthoate polyprenyltransferase: A16R_32570, A16R_51720.
(9) Demethylmenaquinol <=> Menaquinol. Demethylmenaquinol + S-Adenosyl-L-methionine <=> Menaquinol + S-Adenosyl-L-homocysteine (R09736, EC 2.1.1.163). Catalysed by demethylmenaquinone methyltransferase / 2-methoxy-6-polyprenyl-1,4-benzoquinol methylase: A16R_15950.

## C5 isoprenoid biosynthesis, non-mevalonate pathway (module M00096, complete in this genome)
(1) D-Glyceraldehyde 3-phosphate + Pyruvate <=> 1-Deoxy-D-xylulose 5-phosphate. Pyruvate + D-Glyceraldehyde 3-phosphate <=> 1-Deoxy-D-xylulose 5-phosphate + CO2 (R05636, EC 2.2.1.7). Catalysed by 1-deoxy-D-xylulose-5-phosphate synthase: A16R_44500.
(2) 1-Deoxy-D-xylulose 5-phosphate <=> 2-C-Methyl-D-erythritol 4-phosphate. 2-C-Methyl-D-erythritol 4-phosphate + NADP+ <=> 1-Deoxy-D-xylulose 5-phosphate + NADPH + H+ (R05688, EC 1.1.1.267). Catalysed by 1-deoxy-D-xylulose-5-phosphate reductoisomerase: A16R_34650, A16R_40110.
(3) 2-C-Methyl-D-erythritol 4-phosphate <=> 4-(Cytidine 5'-diphospho)-2-C-methyl-D-erythritol. 2-C-Methyl-D-erythritol 4-phosphate + CTP <=> 4-(Cytidine 5'-diphospho)-2-C-methyl-D-erythritol + Diphosphate (R05633, EC 2.7.7.60). Catalysed by 2-C-methyl-D-erythritol 4-phosphate cytidylyltransferase: A16R_00950.
(4) 4-(Cytidine 5'-diphospho)-2-C-methyl-D-erythritol <=> 2-Phospho-4-(cytidine 5'-diphospho)-2-C-methyl-D-erythritol. 4-(Cytidine 5'-diphospho)-2-C-methyl-D-erythritol + ATP <=> 2-Phospho-4-(cytidine 5'-diphospho)-2-C-methyl-D-erythritol + ADP (R05634, EC 2.7.1.148). Catalysed by 4-diphosphocytidyl-2-C-methyl-D-erythritol kinase: A16R_00500.
(5) 2-Phospho-4-(cytidine 5'-diphospho)-2-C-methyl-D-erythritol <=> 2-C-Methyl-D-erythritol 2,4-cyclodiphosphate. 2-Phospho-4-(cytidine 5'-diphospho)-2-C-methyl-D-erythritol <=> 2-C-Methyl-D-erythritol 2,4-cyclodiphosphate + CMP (R05637, EC 4.6.1.12). Catalysed by 2-C-methyl-D-erythritol 2,4-cyclodiphosphate synthase: A16R_00960.
(6) 2-C-Methyl-D-erythritol 2,4-cyclodiphosphate <=> 1-Hydroxy-2-methyl-2-butenyl 4-diphosphate. 2-C-Methyl-D-erythritol 2,4-cyclodiphosphate + 2 Reduced ferredoxin <=> 1-Hydroxy-2-methyl-2-butenyl 4-diphosphate + H2O + 2 Oxidized ferredoxin (R08689, EC 1.17.7.1). Catalysed by (E)-4-hydroxy-3-methylbut-2-enyl-diphosphate synthase: A16R_45540. Alternatively: 1-Hydroxy-2-methyl-2-butenyl 4-diphosphate + H2O + Oxidized flavodoxin <=> 2-C-Methyl-D-erythritol 2,4-cyclodiphosphate + Reduced flavodoxin (R10859, EC 1.17.7.3). Catalysed by (E)-4-hydroxy-3-methylbut-2-enyl-diphosphate synthase: A16R_45540.
(7) 1-Hydroxy-2-methyl-2-butenyl 4-diphosphate <=> Isopentenyl diphosphate. 1-Hydroxy-2-methyl-2-butenyl 4-diphosphate + 2 Reduced ferredoxin + 2 H+ <=> Isopentenyl diphosphate + 2 Oxidized ferredoxin + H2O (R05884, EC 1.17.7.4). Catalysed by 4-hydroxy-3-methylbut-2-en-1-yl diphosphate reductase: A16R_45650.
(8) Isopentenyl diphosphate <=> Dimethylallyl diphosphate (R01123, EC 5.3.3.2). Catalysed by isopentenyl-diphosphate Delta-isomerase: A16R_15810.

## Heme biosynthesis, bacteria, glutamyl-tRNA => coproporphyrin III => heme (module M00926, complete in this genome)
(1) L-Glutamyl-tRNA(Glu) <=> (S)-4-Amino-5-oxopentanoate. L-Glutamyl-tRNA(Glu) + NADPH + H+ <=> (S)-4-Amino-5-oxopentanoate + tRNA(Glu) + NADP+ (R04109, EC 1.2.1.70). Catalysed by glutamyl-tRNA reductase: A16R_47560.
(2) (S)-4-Amino-5-oxopentanoate <=> 5-Aminolevulinate. 5-Aminolevulinate <=> (S)-4-Amino-5-oxopentanoate (R02272, EC 5.4.3.8). Catalysed by glutamate-1-semialdehyde 2,1-aminomutase: A16R_05790, A16R_47510.
(3) 5-Aminolevulinate <=> Porphobilinogen. 2 5-Aminolevulinate <=> Porphobilinogen + 2 H2O (R00036, EC 4.2.1.24). Catalysed by porphobilinogen synthase: A16R_47520.
(4) Porphobilinogen <=> Hydroxymethylbilane. 4 Porphobilinogen + H2O <=> Hydroxymethylbilane + 4 Ammonia (R00084, EC 2.5.1.61). Catalysed by hydroxymethylbilane synthase: A16R_47540.
(5) Hydroxymethylbilane <=> Uroporphyrinogen III. Hydroxymethylbilane <=> Uroporphyrinogen III + H2O (R03165, EC 4.2.1.75). Catalysed by uroporphyrinogen-III synthase: A16R_47530; uroporphyrinogen III methyltransferase / synthase: A16R_22060.
(6) Uroporphyrinogen III <=> Coproporphyrinogen III. Uroporphyrinogen III <=> Coproporphyrinogen III + 4 CO2 (R03197, EC 4.1.1.37). Catalysed by uroporphyrinogen decarboxylase: A16R_11470.
(7) Coproporphyrinogen III <=> Coproporphyrin III. Coproporphyrinogen III + 3 Oxygen <=> Coproporphyrin III + 3 Hydrogen peroxide (R04178, EC 1.3.3.15). Catalysed by protoporphyrinogen/coproporphyrinogen III oxidase: A16R_11490, A16R_24780.
(8) Coproporphyrin III <=> Fe-coproporphyrin III. Fe-coproporphyrin III + 2 H+ <=> Coproporphyrin III + Fe2+ (R11329, EC 4.99.1.9). Catalysed by protoporphyrin/coproporphyrin ferrochelatase: A16R_11480, A16R_12300.
(9) Fe-coproporphyrin III <=> Heme. Fe-coproporphyrin III + 2 Hydrogen peroxide <=> Heme + 2 CO2 + 4 H2O (R11522, EC 1.3.98.5). Catalysed by hydrogen peroxide-dependent heme synthase: A16R_57170.

## Siroheme biosynthesis, glutamyl-tRNA => siroheme (module M00846, complete in this genome)
(1) L-Glutamyl-tRNA(Glu) <=> (S)-4-Amino-5-oxopentanoate. Reaction R04109 (A16R_47560), as in step 1 of module M00926.
(2) (S)-4-Amino-5-oxopentanoate <=> 5-Aminolevulinate. Reaction R02272 (A16R_05790, A16R_47510), as in step 2 of module M00926.
(3) 5-Aminolevulinate <=> Porphobilinogen. Reaction R00036 (A16R_47520), as in step 3 of module M00926.
(4) Porphobilinogen <=> Hydroxymethylbilane. Reaction R00084 (A16R_47540), as in step 4 of module M00926.
(5) Hydroxymethylbilane <=> Uroporphyrinogen III. Reaction R03165 (A16R_47530, A16R_22060), as in step 5 of module M00926.
(6) Uroporphyrinogen III <=> Precorrin 2. 2 S-Adenosyl-L-methionine + Uroporphyrinogen III <=> 2 S-Adenosyl-L-homocysteine + Precorrin 2 (R03194, EC 2.1.1.107). Catalysed by uroporphyrin-III C-methyltransferase: A16R_15080; uroporphyrinogen III methyltransferase / synthase: A16R_22060.
(7) Precorrin 2 <=> Sirohydrochlorin. Precorrin 2 + NAD+ <=> Sirohydrochlorin + NADH + H+ (R03947, EC 1.3.1.76). Catalysed by precorrin-2 dehydrogenase: A16R_15100, A16R_22040.
(8) Sirohydrochlorin <=> Siroheme. Siroheme + 2 H+ <=> Fe2+ + Sirohydrochlorin (R02864, EC 4.99.1.4). Catalysed by sirohydrochlorin ferrochelatase: A16R_15090.

## PreQ1 biosynthesis, GTP => 7-Aminomethyl-7-deazaguanine (module M00988, complete in this genome)
(1) GTP <=> Formamidopyrimidine nucleoside triphosphate. Reaction R00428 (A16R_15930), as in step 1 of module M00126.
(2) Formamidopyrimidine nucleoside triphosphate <=> 2,5-Diaminopyrimidine nucleoside triphosphate. Reaction R05046 (A16R_15930), as in step 2 of module M00126.
(3) 2,5-Diaminopyrimidine nucleoside triphosphate <=> 2,5-Diamino-6-(5'-triphosphoryl-3',4'-trihydroxy-2'-oxopentyl)-amino-4-oxopyrimidine. Reaction R05048 (A16R_15930), as in step 3 of module M00126.
(4) 2,5-Diamino-6-(5'-triphosphoryl-3',4'-trihydroxy-2'-oxopentyl)-amino-4-oxopyrimidine <=> 7,8-Dihydroneopterin 3'-triphosphate. Reaction R04639 (A16R_15930), as in step 4 of module M00126.
(5) 7,8-Dihydroneopterin 3'-triphosphate <=> 6-Carboxy-5,6,7,8-tetrahydropterin. 7,8-Dihydroneopterin 3'-triphosphate + H2O <=> 6-Carboxy-5,6,7,8-tetrahydropterin + Acetaldehyde + Triphosphate (R09959, EC 4.1.2.50). Catalysed by 6-pyruvoyltetrahydropterin/6-carboxytetrahydropterin synthase: A16R_14230.
(6) 6-Carboxy-5,6,7,8-tetrahydropterin <=> 7-Carboxy-7-carbaguanine. 6-Carboxy-5,6,7,8-tetrahydropterin <=> 7-Carboxy-7-carbaguanine + Ammonia (R10002, EC 4.3.99.3). Catalysed by 7-carboxy-7-deazaguanine synthase: A16R_14240.
(7) 7-Carboxy-7-carbaguanine <=> 7-Cyano-7-carbaguanine. 2 ATP + Ammonia + 7-Carboxy-7-carbaguanine <=> 2 AMP + 2 Diphosphate + 7-Cyano-7-carbaguanine (R09978, EC 6.3.4.20). Catalysed by 7-cyano-7-deazaguanine synthase: A16R_14220.
(8) 7-Cyano-7-carbaguanine <=> 7-Aminomethyl-7-carbaguanine. 7-Aminomethyl-7-carbaguanine + 2 NADP+ <=> 7-Cyano-7-carbaguanine + 2 NADPH + 2 H+ (R07605, EC 1.7.1.13). Catalysed by 7-cyano-7-deazaguanine reductase: A16R_14250.

## Methylcitrate cycle (module M00982, complete in this genome)
(1) Oxaloacetate + Propanoyl-CoA <=> 2-Methylcitrate. 2-Methylcitrate + CoA <=> Propanoyl-CoA + Oxaloacetate + H2O (R00931, EC 2.3.3.5). Catalysed by 2-methylcitrate synthase: A16R_48960.
(2) 2-Methylcitrate <=> 2-Methyl-trans-aconitate. Reaction R11263. No gene is listed for this step.
(3) 2-Methyl-trans-aconitate <=> (Z)-But-2-ene-1,2,3-tricarboxylate. Reaction R11264. No gene is listed for this step.
* Alternative to steps 2-3: 2-Methylcitrate <=> (Z)-But-2-ene-1,2,3-tricarboxylate. 2-Methylcitrate <=> (Z)-But-2-ene-1,2,3-tricarboxylate + H2O (R04424, EC 4.2.1.79). Catalysed by 2-methylcitrate dehydratase: A16R_24100.
(4) (Z)-But-2-ene-1,2,3-tricarboxylate <=> (2S,3R)-3-Hydroxybutane-1,2,3-tricarboxylate. (2S,3R)-3-Hydroxybutane-1,2,3-tricarboxylate <=> (Z)-But-2-ene-1,2,3-tricarboxylate + H2O (R04425, EC 4.2.1.99). Catalysed by aconitate hydratase A / 2-methylisocitrate dehydratase: A16R_37260.
(5) (2S,3R)-3-Hydroxybutane-1,2,3-tricarboxylate <=> Succinate. (2S,3R)-3-Hydroxybutane-1,2,3-tricarboxylate <=> Pyruvate + Succinate (R00409, EC 4.1.3.30). Catalysed by isocitrate/methylisocitrate lyase: A16R_12050; methylisocitrate lyase: A16R_24110.
(6) Succinate <=> Fumarate. Reaction R02164 (A16R_60375, A16R_48100, A16R_48130), as in step 8 of module M00009.
(7) Fumarate <=> (S)-Malate. Reaction R01082 (A16R_04720, A16R_18270), as in step 9 of module M00009.
(8) (S)-Malate <=> Oxaloacetate. Reaction R00342 (A16R_48940), as in step 10 of module M00009. Alternatively: Reaction R00361 (A16R_30450), as in step 10 of module M00009.

## Shikimate pathway, phosphoenolpyruvate + erythrose-4P => chorismate (module M00022, complete in this genome)
(1) Phosphoenolpyruvate + D-Erythrose 4-phosphate <=> 2-Dehydro-3-deoxy-D-arabino-heptonate 7-phosphate. Phosphoenolpyruvate + D-Erythrose 4-phosphate + H2O <=> 2-Dehydro-3-deoxy-D-arabino-heptonate 7-phosphate + Orthophosphate (R01826, EC 2.5.1.54). Catalysed by 3-deoxy-7-phosphoheptulonate synthase / chorismate mutase: A16R_30310.
(2) 2-Dehydro-3-deoxy-D-arabino-heptonate 7-phosphate <=> 3-Dehydroquinate. 2-Dehydro-3-deoxy-D-arabino-heptonate 7-phosphate <=> 3-Dehydroquinate + Orthophosphate (R03083, EC 4.2.3.4). Catalysed by 3-dehydroquinate synthase: A16R_15990.
(3) 3-Dehydroquinate <=> 3-Dehydroshikimate. 3-Dehydroquinate <=> 3-Dehydroshikimate + H2O (R03084, EC 4.2.1.10). Catalysed by 3-dehydroquinate dehydratase II: A16R_44720.
(4) 3-Dehydroshikimate <=> Shikimate. Shikimate + NADP+ <=> 3-Dehydroshikimate + NADPH + H+ (R02413, EC 1.1.1.25). Catalysed by shikimate dehydrogenase: A16R_46150.
(5) Shikimate <=> Shikimate 3-phosphate. ATP + Shikimate <=> ADP + Shikimate 3-phosphate (R02412, EC 2.7.1.71). Catalysed by shikimate kinase: A16R_45090.
(6) Shikimate 3-phosphate <=> 5-O-(1-Carboxyvinyl)-3-phosphoshikimate. Phosphoenolpyruvate + Shikimate 3-phosphate <=> Orthophosphate + 5-O-(1-Carboxyvinyl)-3-phosphoshikimate (R03460, EC 2.5.1.19). Catalysed by 3-phosphoshikimate 1-carboxyvinyltransferase: A16R_30260.
(7) 5-O-(1-Carboxyvinyl)-3-phosphoshikimate <=> Chorismate. 5-O-(1-Carboxyvinyl)-3-phosphoshikimate <=> Chorismate + Orthophosphate (R01714, EC 4.2.3.5). Catalysed by chorismate synthase: A16R_15980, A16R_30300.

## UDP-MurNAc biosynthesis, Fru-6P => UDP-MurNAc (module M00995, complete in this genome)
(1) D-Fructose 6-phosphate <=> D-Glucosamine 6-phosphate. L-Glutamine + D-Fructose 6-phosphate <=> L-Glutamate + D-Glucosamine 6-phosphate (R00768, EC 2.6.1.16). Catalysed by glutamine---fructose-6-phosphate transaminase (isomerizing): A16R_01810.
